H. lacustris v0.0.1 (asaldivar93/haematococcus_lacustris): G_TCA cycle;Carbon fixation;CO2 fixation
Organism: an organism or community that the file does not name
3 reactions and 3 genes.

reaction | equation | compartment | EC | gene rule | PMID
malate dehydrogenase, chloroplast | H+ + Nicotinamide adenine dinucleotide - reduced + Oxaloacetate -> L-Malate + Nicotinamide adenine dinucleotide | chloroplast | 1.1.1.299, 1.1.1.37 | KAJ9515540.1 | -
malate dehydrogenase, mitochondrial | H+ + Nicotinamide adenine dinucleotide - reduced + Oxaloacetate <-> L-Malate + Nicotinamide adenine dinucleotide | mitochondrion | 1.1.1.299, 1.1.1.37 | KAJ9523414.1 | -
malate dehydrogenase (NAD) | H+ + Nicotinamide adenine dinucleotide - reduced + Oxaloacetate <-> L-Malate + Nicotinamide adenine dinucleotide | glyoxysome | - | KAJ9504632.1 | -